Model Exported from COBRA Toolbox (emilpaulitz/PCM): MetaCyc:L-arginine degradation VI (arginase 2 pathway)
Organism: Arabidopsis thaliana
6 reactions and 2 genes.

reaction | equation | compartment | EC | gene rule | PMID
R00551_EXP_1: L-arginine amidinohydrolase | H2O, water + L-Arginine + 0.00931979 prot_Q9ZPF5 → L-Ornithine + Urea | chloroplast | 3.5.3.1 | ARGAH2 [At4g08870] | -
R00551_REV_EXP_1: L-arginine amidinohydrolase (reversible) | L-Ornithine + Urea + 0.00931979 prot_Q9ZPF5 → H2O, water + L-Arginine | chloroplast | 3.5.3.1 | ARGAH2 [At4g08870] | -
R00551_EXP_2: L-arginine amidinohydrolase | H2O, water + L-Arginine + 0.00916397 prot_P46637 → L-Ornithine + Urea | chloroplast | 3.5.3.1 | ARGAH1 [At4g08900] | -
R00551_REV_EXP_2: L-arginine amidinohydrolase (reversible) | L-Ornithine + Urea + 0.00916397 prot_P46637 → H2O, water + L-Arginine | chloroplast | 3.5.3.1 | ARGAH1 [At4g08900] | -
R03314_REV: (spontaneous) (reversible) | H2O, water + H+, proton + (S)-1-pyrroline-5-carboxylate → L-glutamic | chloroplast | - | - | -
R03314: (spontaneous) | L-glutamic → H2O, water + H+, proton + (S)-1-pyrroline-5-carboxylate | chloroplast | - | - | -